A KEGG organism pathway
Organism: Bacillus velezensis UCMB5036 (Prokaryotes > Bacteria > Bacilli > Bacillus)
Projected from a reference pathway through KEGG orthologs, so not all of it need apply to this organism.

Reactions
- 1-Hydroxymethylnaphthalene => 1-Naphthaldehyde. 1-Hydroxymethylnaphthalene + NAD+ <=> 1-Naphthaldehyde + NADH + H+ (R06917, EC 1.1.1.1). Catalysed by S-(hydroxymethyl)glutathione dehydrogenase / alcohol dehydrogenase: adhB (BAM5036_0315), adhB (BAM5036_0516); alcohol dehydrogenase, propanol-preferring: adh (BAM5036_1685).
- (2-Naphthyl)methanol => 2-Naphthaldehyde. (2-Naphthyl)methanol + NAD+ <=> 2-Naphthaldehyde + NADH + H+ (R06927, EC 1.1.1.1). Catalysed by S-(hydroxymethyl)glutathione dehydrogenase / alcohol dehydrogenase: adhB; alcohol dehydrogenase, propanol-preferring: adh.

Name of this pathway: Naphthalene degradation - Bacillus velezensis UCMB5036
KEGG pathway baml00626
Class: Metabolism > Xenobiotics biodegradation and metabolism
